lipoate salvage II in an organism or community that the file does not name
Subsystem of GCA_029023785.1 (dienerlab/2026_strain_course), a genome-scale metabolic model of an organism or community that the file does not name. It holds 3 reactions and 1 gene.

1. ATP:lipoate adenylyltransferase, EC 6.3.1.20
   ATP + Lipoate → PPi + Lipoyl-AMP  (cytosol)
   Genes: CP118955_1_1806

2. rxn07585, EC 6.3.1.20
   Lipoyl-AMP + Apoprotein → 2 H+ + AMP + Protein N6-(lipoyl)lysine  (cytosol)
   Genes: CP118955_1_1806

3. ATP:lipoate adenylyltransferase, EC 6.3.1.20
   ATP + (R)-Lipoic acid → PPi + Lipoyl-AMP  (cytosol)
   Genes: CP118955_1_1806